iCHO2101 (LewisLabUCSD/iCHO3K): TRANSPORT, NUCLEAR
Organism: an organism or community that the file does not name
90 reactions.

- Calcitriol; 1-alpha-25-Dihydroxyvitamin D3 [cytosol] -> Calcitriol; 1-alpha-25-Dihydroxyvitamin D3 [nucleus]. tanslocation of 1-alpha,25-Dihydroxyvitamin D3 to nucleus, no gene assigned.
- 3,5-cyclic GMP(1-) [cytosol] <-> 3,5-cyclic GMP(1-) [nucleus]. 35cGMP nuclear transport, no gene assigned.
- 4-Aminobutanoate, GABA [cytosol] -> 4-Aminobutanoate, GABA [nucleus]. transport of GABA, no gene assigned.
- Acetyl-CoA [cytosol] <-> Acetyl-CoA [nucleus]. acetyl-CoA transport, nuclear, no gene assigned.
- acetylcholine [nucleus] <-> acetylcholine [cytosol]. Acetylcholin transport, nuclear trhough pores, no gene assigned.
- N-acetylneuraminate [cytosol] -> N-acetylneuraminate [nucleus]. N-acetylneuraminate nuclear import, no gene assigned.
- S-Adenosyl-L-homocysteine [cytosol] <-> S-Adenosyl-L-homocysteine [nucleus]. S-adenosyl-L-homocysteine nuclear transport, no gene assigned.
- S-Adenosyl-L-methionine [cytosol] <-> S-Adenosyl-L-methionine [nucleus]. S-adenosyl-L-methionine nuclear transport, no gene assigned.
- ATP(4-) [cytosol] <-> ATP(4-) [nucleus]. ATP diffusion in nucleus, no gene assigned.
- Biocytin [cytosol] <-> Biocytin [nucleus]. biocytin transport, nuclear, no gene assigned.
- Biotin [cytosol] <-> Biotin [nucleus]. Biotin transport, nuclear, no gene assigned.
- Choline [cytosol] <-> Choline [nucleus]. Choline transport, nuclear through pores, no gene assigned.
- CMP-N-acetyl-beta-neuraminate(2-) [nucleus] -> CMP-N-acetyl-beta-neuraminate(2-) [cytosol]. CMP-Sia nuclear export, no gene assigned.
- CO2 [nucleus] <-> CO2 [cytosol]. CO2 nuclear transport via diffusion, no gene assigned.
- CoA [cytosol] <-> CoA [nucleus]. coenzyme A transport, nuclear, no gene assigned.
- CTP [cytosol] <-> CTP [nucleus]. CTP diffusion in nucleus, no gene assigned.
- Cytidine [cytosol] <-> Cytidine [nucleus]. cytidine transport in nucleus, no gene assigned.
- dATP [cytosol] <-> dATP [nucleus]. dATP diffusion in nucleus, no gene assigned.
- dCTP [cytosol] <-> dCTP [nucleus]. dCTP diffusion in nucleus, no gene assigned.
- dGTP [cytosol] <-> dGTP [nucleus]. dGTP diffusion in nucleus, no gene assigned.
- dIDP; 2-deoxyinosine-5-diphosphate(3-) [cytosol] <-> dIDP; 2-deoxyinosine-5-diphosphate(3-) [nucleus]. dIDP nuclear transport, no gene assigned.
- dITP(4-) [cytosol] <-> dITP(4-) [nucleus]. dITP nuclear transport, no gene assigned.
- Deamino-NAD+ [cytosol] <-> Deamino-NAD+ [nucleus]. dNAD transport, nuclear trhough pore, no gene assigned.
- dTDP [cytosol] <-> dTDP [nucleus]. dTDP nuclear transport, no gene assigned.
- dTTP [cytosol] <-> dTTP [nucleus]. dTTP diffusion in nucleus, no gene assigned.
- dUDP [cytosol] <-> dUDP [nucleus]. dUDP nuclear transport, no gene assigned.
- dUMP [cytosol] <-> dUMP [nucleus]. dUMP nuclear transport, no gene assigned.
- Deoxyuridine [cytosol] <-> Deoxyuridine [nucleus]. deoxyuridine transport in nucleus, no gene assigned.
- Formate [cytosol] <-> Formate [nucleus]. Formate transport, nuclear, no gene assigned.
- GMP(3-) [cytosol] <-> GMP(3-) [nucleus]. GMP nuclear transport, no gene assigned.
- GTP [cytosol] <-> GTP [nucleus]. GTP diffusion in nucleus, no gene assigned.
- Hydrogen peroxide [cytosol] <-> Hydrogen peroxide [nucleus]. hydrogen peroxide nuclear transport, no gene assigned.
- H2O [nucleus] <-> H2O [cytosol]. H2O transport, nuclear, no gene assigned.
- 4 hydroxy retinoic acid [cytosol] <-> 4 hydroxy retinoic acid [nucleus]. 4-hydroxyretinoic acid transport, Nuclear, no gene assigned.
- IDP(3-) [cytosol] <-> IDP(3-) [nucleus]. IDP nuclear transport, no gene assigned.
- ITP(3-) [cytosol] <-> ITP(3-) [nucleus]. ITP nuclear transport, no gene assigned.
- L-lysinium(1+) [cytosol] <-> L-lysinium(1+) [nucleus]. L-lysine transport, nuclear, no gene assigned.
- myo-inositol 1,3,4,5,6-pentakisphosphate(10-) [cytosol] <-> myo-inositol 1,3,4,5,6-pentakisphosphate(10-) [nucleus]. inositol 1,3,4,5,6-pentakisphosphate nuclear transport (diffusion), no gene assigned.
- myo-inositol 1,3,4,6-tetrakisphosphate(8-) [cytosol] <-> myo-inositol 1,3,4,6-tetrakisphosphate(8-) [nucleus]. 1D-myo-Inositol 1,3,4,6-tetrakisphosphate nuclear transport (diffusion), no gene assigned.
- (1R,2R,3R,4R,5R,6S)-2,3,5,6-tetrahydroxy-4-(phosphonatooxy)cyclohexyl phosphate [cytosol] <-> (1R,2R,3R,4R,5R,6S)-2,3,5,6-tetrahydroxy-4-(phosphonatooxy)cyclohexyl phosphate [nucleus]. inositol 1,4-bisphosphate nuclear transport (diffusion), no gene assigned.
- 1D-myo-inositol 1-phosphate(2-) [cytosol] <-> 1D-myo-inositol 1-phosphate(2-) [nucleus]. inositol 1-phosphate nuclear transport (diffusion), no gene assigned.
- myo-inositol hexakisphosphate(12-) [cytosol] <-> myo-inositol hexakisphosphate(12-) [nucleus]. inositol hexakisphosphate nuclear transport (diffusion), no gene assigned.
- NAD(1-) [nucleus] <-> NAD(1-) [cytosol]. NAD transport, nuclear through pores, no gene assigned.
- Ammonium [cytosol] <-> Ammonium [nucleus]. ammonia nuclear transport, no gene assigned.
- Nicotinate D-ribonucleotide [cytosol] <-> Nicotinate D-ribonucleotide [nucleus]. NICRNT transport, nuclear trhough pore, no gene assigned.
- NMN(-) [cytosol] <-> NMN(-) [nucleus]. NMN transport, nuclear trhough pore, no gene assigned.
- Protein N6,N6,N6-trimethyl-L-lysine [nucleus] -> Protein N6,N6,N6-trimethyl-L-lysine [endoplasmic reticulum]. protein trimethyl lysine transport (nucleus to ER), no gene assigned.
- superoxide [cytosol] <-> superoxide [nucleus]. superoxide anion transport via diffusion (nucleus), no gene assigned.
- O2 [cytosol] <-> O2 [nucleus]. O2 nuclear transport, no gene assigned.
- 4-oxo-retinoic acid [cytosol] <-> 4-oxo-retinoic acid [nucleus]. 4-oxo-retinoic acid transport, Nuclear, no gene assigned.
- 13-cis-oxo-retinoic acid [cytosol] <-> 13-cis-oxo-retinoic acid [nucleus]. 13-cis-4-oxo-retinoic acid transport, Nuclear, no gene assigned.
- phosphatidate(2-) [cytosol] <-> phosphatidate(2-) [nucleus]. phosphatidate transport, nuclear, no gene assigned.
- 1-phosphatidyl-1D-myo-inositol(1-) [cytosol] <-> 1-phosphatidyl-1D-myo-inositol(1-) [nucleus]. phosphatidylinositol nuclear transport (diffusion), no gene assigned.
- phosphatidylinositol 4,5-bisphosphate [cytosol] <-> phosphatidylinositol 4,5-bisphosphate [nucleus]. phosphatidylinositol 4,5-bisphosphate nuclear transport (diffusion), no gene assigned.
- 1-phosphatidyl-1D-myo-inositol 4-phosphate(3-) [cytosol] <-> 1-phosphatidyl-1D-myo-inositol 4-phosphate(3-) [nucleus]. phosphatidylinositol 4-phosphate nuclear transport (diffusion), no gene assigned.
- Peptidyl-L-lysine [extracellular space] <-> Peptidyl-L-lysine [nucleus]. peptide (lysine) nuclear transport via diffusion, no gene assigned.
- phosphate [nucleus] <-> phosphate [cytosol]. phosphate transport, nuclear, no gene assigned.
- 5-diphospho-1D-myo-inositol pentakisphosphate(13-) [cytosol] <-> 5-diphospho-1D-myo-inositol pentakisphosphate(13-) [nucleus]. 5-diphosphatidylinositol pentakisphosphate nuclear transport (diffusion), no gene assigned.
- Diphosphoinositol tetrakisphosphate [cytosol] <-> Diphosphoinositol tetrakisphosphate [nucleus]. diphosphatidylinositol tetrakisphosphate nuclear transport (diffusion), no gene assigned.
- triphosphate(4-) [cytosol] <-> triphosphate(4-) [nucleus]. Inorganic triphosphate transport through nuclear pore, no gene assigned.
- Diphosphate(3-) [cytosol] <-> Diphosphate(3-) [nucleus]. Transport reaction, no gene assigned.
- all-trans-retinoate [cytosol] <-> all-trans-retinoate [nucleus]. Retinoate transport, nuclear, no gene assigned.
- 13-cis-retinoate [cytosol] <-> 13-cis-retinoate [nucleus]. 13-cis-retinoic acid transport, nuclear, no gene assigned.
- Uridine [cytosol] <-> Uridine [nucleus]. uridine transport in nucleus, no gene assigned.
- UTP [cytosol] <-> UTP [nucleus]. UTP diffusion in nucleus, no gene assigned.
- thiocyanate [nucleus] <-> thiocyanate [extracellular space]. DDRxns148, no gene assigned.
- (5Z,9E,14Z)-(8xi,11R,12S)-11,12-epoxy-8-hydroxyicosa-5,9,14-trienoate [nucleus] <-> (5Z,9E,14Z)-(8xi,11R,12S)-11,12-epoxy-8-hydroxyicosa-5,9,14-trienoate [extracellular space]. EDRxns039, no gene assigned.
- leukotriene A4(1-) [nucleus] <-> leukotriene A4(1-) [cytosol]. SameRxns003, no gene assigned.
- leukotriene E4(1-) [nucleus] <-> leukotriene E4(1-) [extracellular space]. SameRxns014, no gene assigned.
- Prostaglandin E3 [nucleus] <-> Prostaglandin E3 [extracellular space]. SameRxns015, no gene assigned.
- Stearoyl-CoA (n-C18:0CoA) [nucleus] <-> Stearoyl-CoA (n-C18:0CoA) [cytosol]. SameRxns038, no gene assigned.
- D-galactosyl-N-acylsphingosine [nucleus] <-> D-galactosyl-N-acylsphingosine [cytosol]. SameRxns044, no gene assigned.
- 7,8-dihydroneopterin 3-triphosphate(4-) [nucleus] <-> 7,8-dihydroneopterin 3-triphosphate(4-) [extracellular space]. SameRxns049, no gene assigned.
- hypothiocyanite [nucleus] <-> hypothiocyanite [extracellular space]. SameRxns053, no gene assigned.
- hypochlorous acid [nucleus] <-> hypochlorous acid [extracellular space]. SameRxns071, no gene assigned.
- nitryl chloride [nucleus] <-> nitryl chloride [extracellular space]. SameRxns072, no gene assigned.
- Chloride [nucleus] <-> Chloride [extracellular space]. SameRxns085, no gene assigned.
- 5-Phospho-alpha-D-ribose 1-diphosphate [nucleus] <-> 5-Phospho-alpha-D-ribose 1-diphosphate [extracellular space]. SameRxns089, no gene assigned.
- 2-deoxyadenosine [nucleus] <-> 2-deoxyadenosine [cytosol]. SameRxns093, no gene assigned.
- sulfate [nucleus] <-> sulfate [cytosol]. SameRxns099, no gene assigned.
- AMP(2-) [nucleus] <-> AMP(2-) [cytosol]. SameRxns106, no gene assigned.
- H2O + AMP(2-) -> phosphate + adenosine in the nucleus. SameRxns107, no gene assigned.
- alloxan [nucleus] <-> alloxan [extracellular space]. SameRxns118, no gene assigned.
- 5,6,7,8-Tetrahydrofolate [nucleus] <-> 5,6,7,8-Tetrahydrofolate [cytosol]. SameRxns122, no gene assigned.
- N-acylsphingosine [nucleus] <-> N-acylsphingosine [extracellular space]. SameRxns151, no gene assigned.
- UDP-D-galactose(2-) [nucleus] <-> UDP-D-galactose(2-) [extracellular space]. SameRxns152, no gene assigned.
- Urate [nucleus] <-> Urate [extracellular space]. SameRxns153, no gene assigned.
- Urea [nucleus] <-> Urea [cytosol]. SameRxns154, no gene assigned.
- NADPH(-4) [cytosol] -> NADPH(-4) [nucleus]. SameRxns163, no gene assigned.
- NADP(-3) [nucleus] -> NADP(-3) [cytosol]. SameRxns164, no gene assigned.